Glucosinolate biosynthesis in Bacteroides ovatus
Subsystem of 28116.7 (emmamglass/PATHGENN), a genome-scale metabolic model of Bacteroides ovatus. It holds 6 reactions and 1 gene.
The model file names no subsystems; reactions are grouped by the subsystem or pathway that their identifiers have in BiGG, VMH, KEGG or MetaCyc, so a group may be only a fragment of its pathway.
Gene identifiers with a prefix, such as boa:Bovatus_01916, appear to be sequence matches in KEGG and can belong to other species.

1. 2-(2'-methylthio)ethylmalate hydroxymutase, EC 5.4.4.-
   2-(2'-Methylthio)ethylmalate ⇌ 3-(2'-Methylthio)ethylmalate  (cytosol)
   Genes: boa:Bovatus_01916

2. 2-(3'-methylthio)heptylmalate hydroxymutase, EC 5.4.4.-
   2-(7'-Methylthio)heptylmalate ⇌ 3-(7'-Methylthio)heptylmalate  (cytosol)
   Genes: boa:Bovatus_01916

3. 2-(3'-methylthio)butylmalate hydroxymutase, EC 5.4.4.-
   2-(4'-Methylthio)butylmalate ⇌ 3-(4'-Methylthio)butylmalate  (cytosol)
   Genes: boa:Bovatus_01916

4. 2-(3'-methylthio)pentylmalate hydroxymutase, EC 5.4.4.-
   2-(5'-Methylthio)pentylmalate ⇌ 3-(5'-Methylthio)pentylmalate  (cytosol)
   Genes: boa:Bovatus_01916

5. 2-(3'-methylthio)hexylmalate hydroxymutase, EC 5.4.4.-
   2-(6'-Methylthio)hexylmalate ⇌ 3-(6'-Methylthio)hexylmalate  (cytosol)
   Genes: boa:Bovatus_01916

6. 2-(3'-methylthio)propylmalate hydroxymutase, EC 5.4.4.-
   2-(3'-Methylthio)propylmalate ⇌ 3-(3'-Methylthio)propylmalate  (cytosol)
   Genes: boa:Bovatus_01916